One subsystem of Coxiella burnetii RSA 493 (ModelSEED/ProjectNotebooks), a genome-scale metabolic model of Coxiella burnetii RSA 493: 4 reactions and 4 genes.
The model file names no subsystems; reactions are grouped by the subsystem or pathway that their identifiers have in BiGG, VMH, KEGG or MetaCyc, so a group may be only a fragment of its pathway.

1. 6-Amino-2-oxohexanoate cyclation
   2-Oxo-6-aminocaproate → H+ + delta1-Piperideine-2-carboxylate + H2O  (cytosol)
   Genes: none (spontaneous)

2. L-Lysine carboxy-lyase, EC 4.1.1.18
   H+ + L-Lysine → Cadaverine + CO2  (cytosol)
   Genes: peg_694

3. L-Lysine 2,3-aminomutase, EC 5.4.3.2
   L-Lysine ⇌ L-beta-Lysine  (cytosol)
   Genes: peg_1783

4. Butanoyl-CoA:(acceptor) 2,3-oxidoreductase, EC 1.3.1.44, 1.3.8.1
   NADH + H+ + Crotonyl-CoA → NAD + Butyryl-CoA  (cytosol)
   Genes: peg_547 or peg_2084

Genes: peg_694, peg_1783, peg_547, peg_2084

Subsystem: Lysine degradation